Cardiolipin Biosynthesis CL(i-12:0/21:0/21:0/i-22:0) (SMP0253017)

Organism: Homo sapiens
Category: Metabolite Pathway / Metabolic

Summary:
Cardiolipin (CL) is an important component of the inner mitochondrial membrane where it constitutes about 20% of the total lipid composition. It is essential for the optimal function of numerous enzymes that are involved in mitochondrial energy metabolism (Wikipedia). Cardiolipin biosynthesis occurs mainly in the mitochondria, but there also exists an alternative synthesis route for CDP-diacylglycerol that takes place in the endoplasmic reticulum. This second route may supplement this pathway. All membrane-localized enzymes are coloured dark green in the image. First, dihydroxyacetone phosphate (or glycerone phosphate) from glycolysis is used by the cytosolic enzyme glycerol-3-phosphate dehydrogenase [NAD(+)] to synthesize sn-glycerol 3-phosphate. Second, the mitochondrial outer membrane enzyme glycerol-3-phosphate acyltransferase esterifies an acyl-group to the sn-1 position of sn-glycerol 3-phosphate to form 1-acyl-sn-glycerol 3-phosphate (lysophosphatidic acid or LPA). Third, the enzyme 1-acyl-sn-glycerol-3-phosphate acyltransferase converts LPA into phosphatidic acid (PA or 1,2-diacyl-sn-glycerol 3-phosphate) by esterifying an acyl-group to the sn-2 position of the glycerol backbone. PA is then transferred to the inner mitochondrial membrane to continue cardiolipin synthesis. Fourth, magnesium-dependent phosphatidate cytidylyltransferase catalyzes the conversion of PA into CDP-diacylglycerol. Fifth, CDP-diacylglycerol--glycerol-3-phosphate 3-phosphatidyltransferase synthesizes phosphatidylglycerophosphate (PGP). Sixth, phosphatidylglycerophosphatase and protein-tyrosine phosphatase dephosphorylates PGP to form phosphatidylglycerol (PG). Last, cardiolipin synthase catalyzes the synthesis of cardiolipin by transferring a phosphatidyl group from a second CDP-diacylglycerol to PG. It requires a divalent metal cation cofactor.

References:
PMID 16678169, PMID 21173190, PMID 22409430, PMID 18238778, PMID 24549054, PMID 7772607, PMID 14702039, PMID 17974005